One subsystem of KBase model GCF_001182745.1, a genome-scale metabolic model of Nocardia farcinica: 15 reactions and 13 genes.
The model file names no subsystems; reactions are grouped by the subsystem or pathway that their identifiers have in BiGG, VMH, KEGG or MetaCyc, so a group may be only a fragment of its pathway.

1. dimethyallyl diphosphate:NADP+ oxidoreductase, EC 1.17.1.2
   NADPH + H+ + 1-Hydroxy-2-methyl-2-butenyl 4-diphosphate → H2O + NADP + DMAPP  (cytosol)
   Genes: AMO33_RS24855

2. Isopentenyl-diphosphate delta3-delta2-isomerase, EC 5.3.3.2
   Isopentenyldiphosphate ⇌ DMAPP  (cytosol)
   Genes: AMO33_RS10415 or AMO33_RS09195

3. Dimethylallyl-diphosphate:isopentenyl-diphosphate, EC 2.5.1.1
   Isopentenyldiphosphate + DMAPP → PPi + H+ + Geranyldiphosphate  (cytosol)
   Genes: AMO33_RS09230 and AMO33_RS26790 and AMO33_RS11620

4. Geranyl-diphosphate:isopentenyl-diphosphate geranyltrans-transferase, EC 2.5.1.10
   Isopentenyldiphosphate + Geranyldiphosphate → PPi + H+ + Farnesyldiphosphate  (cytosol)
   Genes: AMO33_RS23155 or (AMO33_RS09230 and AMO33_RS26790 and AMO33_RS11620)

5. trans,trans-Farnesyl-diphosphate:isopentenyl-diphosphate farnesyltranstransferase, EC 2.5.1.29
   Isopentenyldiphosphate + Farnesyldiphosphate → PPi + H+ + Geranylgeranyl diphosphate  (cytosol)
   Genes: AMO33_RS23155 or (AMO33_RS09230 and AMO33_RS26790 and AMO33_RS11620)

6. Undecaprenyl diphosphate synthase, EC 2.5.1.31
   8 Isopentenyldiphosphate + Farnesyldiphosphate → 8 PPi + 8 H+ + Bactoprenyl diphosphate  (cytosol)

7. 1-Deoxy-D-xylulose-5-phosphate isomeroreductase, EC 1.1.1.267
   NADP + 2-C-methyl-D-erythritol4-phosphate ⇌ NADPH + H+ + 1-deoxy-D-xylulose5-phosphate  (cytosol)
   Genes: AMO33_RS28140

8. 1-hydroxy-2-methyl-2-(E)-butenyl 4-diphosphate reductase (dmpp), EC 1.17.1.2
   NADH + H+ + 1-Hydroxy-2-methyl-2-butenyl 4-diphosphate → H2O + NAD + DMAPP  (cytosol)
   Genes: AMO33_RS24855

9. isopentenyl-diphosphate:NAD+ oxidoreductase, EC 1.17.1.2
   NADH + H+ + 1-Hydroxy-2-methyl-2-butenyl 4-diphosphate → H2O + NAD + Isopentenyldiphosphate  (cytosol)
   Genes: AMO33_RS24855

10. CTP: 2-C-Methyl-D-erythritol 4-phosphate cytidylyltransferase, EC 2.7.7.60
   CTP + 2-C-methyl-D-erythritol4-phosphate ⇌ PPi + 4--cytidine5-diphospho-2-C-methyl-D-erythritol  (cytosol)
   Genes: AMO33_RS18520

11. ATP:4-(Cytidine 5'-diphospho)-2-C-methyl-D-erythritol 2-phosphotransferase, EC 2.7.1.148
   ATP + 4--cytidine5-diphospho-2-C-methyl-D-erythritol ⇌ ADP + H+ + 2-phospho-4--cytidine5-diphospho-2-C-methyl-D-erythritol  (cytosol)
   Genes: AMO33_RS24315

12. 2-Phospho-4-(cytidine 5'-diphospho)-2-C-methyl-D-erythritol CMP-lyase (cyclizing), EC 4.6.1.12
   2-phospho-4--cytidine5-diphospho-2-C-methyl-D-erythritol ⇌ CMP + 2-C-methyl-D-erythritol2-4-cyclodiphosphate  (cytosol)
   Genes: AMO33_RS18515

13. isopentenyl-diphosphate:NAD(P)+ oxidoreductase, EC 1.17.1.2
   NADPH + H+ + 1-Hydroxy-2-methyl-2-butenyl 4-diphosphate → H2O + NADP + Isopentenyldiphosphate  (cytosol)
   Genes: AMO33_RS24855

14. ATP:(R)-5-phosphomevalonate phosphotransferase, EC 2.7.4.2
   ATP + H+ + 5-phosphomevalonate ⇌ ADP + 5-diphosphomevalonate  (cytosol)
   Genes: AMO33_RS09200

15. ATP:(R)-5-diphosphomevalonate carboxy-lyase (adding ATP; isopentenyl-diphosphate-forming), EC 4.1.1.33
   ATP + 5-diphosphomevalonate → ADP + Phosphate + CO2 + Isopentenyldiphosphate  (cytosol)
   Genes: AMO33_RS09205

Subsystem: Terpenoid backbone biosynthesis